De Novo Triacylglycerol Biosynthesis TG(14:0/18:1(11Z)/18:3(6Z,9Z,12Z)) (SMP0088077, PW089096)

Organism: Rattus norvegicus
Category: Metabolic

Steps
1. NADH + Dihydroxyacetone phosphate + Hydrogen Ion => NAD + Glycerol 3-phosphate; catalysed by Glycerol-3-phosphate dehydrogenase [NAD(+)], cytoplasmic (Gpd1l)
2. Tetradecanoyl-CoA + Glycerol 3-phosphate => Coenzyme A + LPA(14:0/0:0); catalysed by Glycerol-3-phosphate acyltransferase 2, mitochondrial (Gpat2)
3. Transport: LPA(14:0/0:0) [Mitochondrial Outer Membrane] => LPA(14:0/0:0) [Endoplasmic Reticulum Membrane]
4. LPA(14:0/0:0) + cis-Vaccenoyl-CoA => Coenzyme A + PA(14:0/18:1(11Z)); catalysed by 1-acylglycerol-3-phosphate O-acyltransferase 1
5. Water + PA(14:0/18:1(11Z)) => DG(14:0/18:1(11Z)/0:0) + Phosphate; catalysed by Lipin 2
6. DG(14:0/18:1(11Z)/0:0) + gamma-Linolenoyl-CoA => Coenzyme A + TG(14:0/18:1(11Z)/18:3(6Z,9Z,12Z)); catalysed by Diacylglycerol O-acyltransferase (Dgat1)

Linked pathways
Glycolysis via Dihydroxyacetone phosphate

Proteins
Glycerol-3-phosphate dehydrogenase [NAD(+)] (Gpd1l, D3ZAP9); Glycerol-3-phosphate acyltransferase 2, mitochondrial (Gpat2, D3ZI76); 1-acylglycerol-3-phosphate O-acyltransferase 1; Lipin 2; Diacylglycerol O-acyltransferase 1 (Dgat1, Q9ERM3)

Metabolites
Coenzyme A; DG(14:0/18:1(11Z)/0:0); Dihydroxyacetone phosphate; Glycerol 3-phosphate; Hydrogen Ion; LPA(14:0/0:0); NAD; NADH; PA(14:0/18:1(11Z)); Phosphate; TG(14:0/18:1(11Z)/18:3(6Z,9Z,12Z)); Tetradecanoyl-CoA; Water; cis-Vaccenoyl-CoA; gamma-Linolenoyl-CoA

Description
A triglyceride (TG, triacylglycerol, TAG, or triacylglyceride) is an ester derived from glycerol and three fatty acids. Triglycerides are the main constituents of body fat in humans and other animals, as well as vegetable fat. They are also present in the blood to enable the bidirectional transference of adipose fat and blood glucose from the liver, and are a major component of human skin oils (Wikipedia). De novo biosynthesis of triglycerides is also known as the phosphatidic acid pathway, and it is mainly associated with the liver and adipose tissue. All membrane-localized enzymes are coloured dark green in the image. First, dihydroxyacetone phosphate (or glycerone phosphate) from glycolysis is used by the cytosolic enzyme glycerol-3-phosphate dehydrogenase [NAD(+)] to synthesize sn-glycerol 3-phosphate. Second, the mitochondrial outer membrane enzyme glycerol-3-phosphate acyltransferase esterifies an acyl-group to the sn-1 position of sn-glycerol 3-phosphate to form 1-acyl-sn-glycerol 3-phosphate (lysophosphatidic acid or LPA). The next three steps are localized to the endoplasmic reticulum membrane. The enzyme 1-acyl-sn-glycerol-3-phosphate acyltransferase converts LPA into phosphatidic acid (1,2-diacyl-sn-glycerol 3-phosphate) by esterifying an acyl-group to the sn-2 position of the glycerol backbone. Next, magnesium-dependent phosphatidate phosphatase catalyzes the conversion of phosphatidic acid into diacylglycerol. Last, the enzyme diacylglycerol O-acyltransferase synthesizes triacylglycerol from diacylglycerol and a fatty acyl-CoA.